Pathway: Nitrogen cycle - Ralstonia wenshanensis
KEGG pathway rwe01310
Organism: Ralstonia wenshanensis (Prokaryotes > Bacteria > Betaproteobacteria > Ralstonia)
Derived from the reference map by orthology, which does not show that the pathway is active here.
Only part of this genome's gene assignments is listed here.
Class: Pathway map

Dissimilatory nitrate reduction, nitrate => ammonia (module M00530, complete in this genome)
1. Nitrate => Nitrite. Nitrite + Acceptor + H2O <=> Nitrate + Reduced acceptor (R00798, EC 1.7.99.-). Catalysed by nitrate reductase (cytochrome): napA (KOL96_19940). Alternatively: 2 Ferrocytochrome + Nitrate <=> 2 Ferricytochrome + Nitrite + H2O (R03071, EC 1.9.6.1). Catalysed by nitrate reductase (cytochrome): napA.
2. Nitrite => Ammonia. Ammonia + 3 NAD+ + 2 H2O <=> Nitrite + 3 NADH + 3 H+ (R00787, EC 1.7.1.15, 1.7.1.4). Catalysed by nitrite reductase (NADH) large subunit: nirB (KOL96_02105); nitrite reductase (NADH) small subunit: nirD (KOL96_02100); nitrite reductase [NAD(P)H] large subunit: KOL96_02095.

Denitrification, nitrate => nitrogen (module M00529, partly present)
1. Nitrate => Nitrite. Reaction R00798 (napA), as in step 1 of module M00530.
- Alternative to step 1: Nitrate => Nitrite. Reaction R03071 (napA), as in step 1 of module M00530.
2. Nitrite => Nitric oxide. Nitric oxide + H2O + Ferricytochrome c <=> Nitrite + Ferrocytochrome c + H+ (R00783, EC 1.7.2.1). Catalysed by nitrite reductase (NO-forming): nirK (KOL96_02975). Alternatively: Nitric oxide + H2O + Oxidized azurin <=> Nitrite + Reduced azurin + H+ (R00785, EC 1.7.2.1). Catalysed by nitrite reductase (NO-forming): nirK.
3. Nitric oxide => Nitrous oxide. 2 Nitric oxide + 2 Ferrocytochrome c + 2 H+ <=> Nitrous oxide + 2 Ferricytochrome c + H2O (R00294, EC 1.7.2.5). Catalysed by nitric oxide reductase subunit B: KOL96_02985.
4. Nitrous oxide => Nitrogen. Nitrogen + 2 Ferricytochrome c + H2O <=> Nitrous oxide + 2 Ferrocytochrome c + 2 H+ (R02804, EC 1.7.2.4). Catalysed by nitrous-oxide reductase: KOL96_02700.

Modules complete in this genome
- Dissimilatory nitrate reduction, nitrate => ammonia (M00530)
